A KEGG organism pathway
Organism: Carassius gibelio (silver crucian carp) (Eukaryotes > Animals > Fishes > Cypriniformes) (part 10 of 15)
Genes are placed on KEGG's reference pathway by orthology. The organism may not use every step.

[Further reactions]
  Chitin <=> Chitobiose. Chitin + H2O <=> Chitobiose + Chitin (R02334, EC 3.2.1.14). Catalysed by chitinase: 127944200, 127944202, 127967961, 127968441, 127968442, 127968444, 128011226, 128011227, 128022347, chia.1, 128022827.
  Chitobiose <=> N-Acetyl-D-glucosamine. Chitobiose + H2O <=> 2 N-Acetyl-D-glucosamine (R00022, EC 3.2.1.52). Catalysed by hexosaminidase: 127947500, 127957931, 128005939, 128013728.
  Uroporphyrinogen I <=> Coproporphyrinogen I. Uroporphyrinogen I <=> Coproporphyrinogen I + 4 CO2 (R04972, EC 4.1.1.37). Catalysed by uroporphyrinogen decarboxylase: 127951587, 128029307.
  Heme <=> Biliverdin. Heme + 3 [Reduced NADPH---hemoprotein reductase] + 3 Oxygen <=> Biliverdin + CO + Fe2+ + 3 [Oxidized NADPH---hemoprotein reductase] + 3 H2O (R00311, EC 1.14.14.18). Catalysed by heme oxygenase 1: 127945303, hmox1a (127951831), 128015313; heme oxygenase 2: hmox2b (127952800), 127955603, hmox2a (127988305).
  Heme <=> Cytochrome c. Cytochrome c <=> Apocytochrome c + Heme (R02480, EC 4.4.1.17). Catalysed by cytochrome c heme-lyase: 127945999, 127951655, 128012820.
  Heme <=> Heme O. Heme + H2O + trans,trans-Farnesyl diphosphate <=> Heme O + Diphosphate (R07411, EC 2.5.1.141). Catalysed by heme o synthase: cox10 (127969200), 128025463.
  Heme O <=> Heme A. Heme O + H2O + 2 Acceptor <=> Heme A + 2 Reduced acceptor (R07412, EC 1.17.99.9). Catalysed by heme a synthase: cox15 (127970654).
  L-Proline <=> Hydroxyproline. L-Proline + 2-Oxoglutarate + Oxygen <=> Hydroxyproline + Succinate + CO2 (R01252, EC 1.14.11.2). Catalysed by prolyl 4-hydroxylase: 127934895, 127935020, 127942055, 127942330, 127951449, 127969059, p4ha3 (127972172), p4ha1b (127976440), 127986628, p4ha1a (128024938), 128029377, 128031655.
  Hydroxyproline <=> L-1-Pyrroline-3-hydroxy-5-carboxylate. Hydroxyproline + NAD+ <=> L-1-Pyrroline-3-hydroxy-5-carboxylate + NADH + H+ (R03291, EC 1.5.1.2). Catalysed by pyrroline-5-carboxylate reductase: pycr1a, 127968596, pycr3, 128021938.
  Hydroxyproline <=> L-1-Pyrroline-3-hydroxy-5-carboxylate. Hydroxyproline + NADP+ <=> L-1-Pyrroline-3-hydroxy-5-carboxylate + NADPH + H+ (R03293, EC 1.5.1.2). Catalysed by pyrroline-5-carboxylate reductase: pycr1a, 127968596, pycr3, 128021938.
  Hydroxyproline <=> L-1-Pyrroline-3-hydroxy-5-carboxylate. Hydroxyproline + Quinone <=> L-1-Pyrroline-3-hydroxy-5-carboxylate + Hydroquinone (R03295, EC 1.5.5.3). Catalysed by hydroxyproline dehydrogenase: prodh2 (127968710).
  alpha-D-Ribose 1-phosphate <=> D-Ribose 5-phosphate (R01057, EC 5.4.2.2, 5.4.2.7). Catalysed by phosphoglucomutase: 127960166, 128015626, 128025472; phosphoglucomutase / phosphopentomutase: 127948819, 127965111.
  UMP <=> UTP. UTP + H2O <=> UMP + Diphosphate (R00662, EC 3.6.1.9, 3.6.1.-). Catalysed by ectonucleotide pyrophosphatase/phosphodiesterase family member 1/3: 127935106, 127938415, 127984449; putative bifunctional nucleoside triphosphate pyrophosphatase / methyltransferase: asmtl.
  UMP <=> Uridine. UMP + H2O <=> Uridine + Orthophosphate (R00963, EC 3.1.3.5). Catalysed by 5'-nucleotidase: 127935001, 127938969, 127947279, nt5c2b, 127966730, 127969367, 127970078, nt5c1ba, 127975995, nt5c1aa, 127983727, 128015843, 128021351, nt5c2a, 128026787; 5'-nucleotidase: 127938314, 127984102.
  UMP <=> Uridine. UTP + Uridine <=> UDP + UMP (R00967). Catalysed by uridine kinase: 127938735, uck1, 127944566, uck2b, uckl1a, 127963454, si:ch211-243j20.2, 128012190, 128018742, 128025508.
  UMP <=> Uridine. GTP + Uridine <=> GDP + UMP (R00968, EC 2.7.1.48). Catalysed by uridine kinase: 127938735, uck1, 127944566, uck2b, uckl1a, 127963454, si:ch211-243j20.2, 128012190, 128018742, 128025508.
  UMP <=> Uridine. ITP + Uridine <=> IDP + UMP (R00970). Catalysed by uridine kinase: 127938735, uck1, 127944566, uck2b, uckl1a, 127963454, si:ch211-243j20.2, 128012190, 128018742, 128025508.
  UMP <=> Uridine. dGTP + Uridine <=> dGDP + UMP (R01880). Catalysed by uridine kinase: 127938735, uck1, 127944566, uck2b, uckl1a, 127963454, si:ch211-243j20.2, 128012190, 128018742, 128025508.
  UMP <=> Uridine. dTTP + Uridine <=> dTDP + UMP (R02097). Catalysed by uridine kinase: 127938735, uck1, 127944566, uck2b, uckl1a, 127963454, si:ch211-243j20.2, 128012190, 128018742, 128025508.
  UMP <=> Uridine. dCTP + Uridine <=> dCDP + UMP (R02327). Catalysed by uridine kinase: 127938735, uck1, 127944566, uck2b, uckl1a, 127963454, si:ch211-243j20.2, 128012190, 128018742, 128025508.
  UMP <=> Uridine. dUTP + Uridine <=> dUDP + UMP (R02332). Catalysed by uridine kinase: 127938735, uck1, 127944566, uck2b, uckl1a, 127963454, si:ch211-243j20.2, 128012190, 128018742, 128025508.
  Riboflavin <=> FMN. FMN + H2O <=> Riboflavin + Orthophosphate (R00548, EC 3.1.3.2). Catalysed by tartrate-resistant acid phosphatase type 5: 127959143, acp5b (128013236), acp5a (128016135); low molecular weight phosphotyrosine protein phosphatase: 127944373, 128012033; lysosomal acid phosphatase: acp2 (127961532), 128016800.
  FAD <=> FMN. FAD + H2O <=> AMP + FMN (R00160, EC 3.6.1.9). Catalysed by ectonucleotide pyrophosphatase/phosphodiesterase family member 1/3: 127935106, 127938415, 127984449.
  Thiamin diphosphate <=> Thiamin monophosphate. Thiamin diphosphate + H2O <=> Thiamin monophosphate + Orthophosphate (R00615, EC 3.6.1.15). Catalysed by nucleoside-triphosphatase: ntpcr.
  Thiamin diphosphate <=> Thiamin triphosphate. Thiamin triphosphate + H2O <=> Thiamin diphosphate + Orthophosphate (R00618, EC 3.6.1.28). Catalysed by thiamine-triphosphatase: thtpa (128013152).
  Thiamin diphosphate <=> Thiamin triphosphate. Thiamin diphosphate + ADP <=> Thiamin triphosphate + AMP (R11319, EC 2.7.4.3). Catalysed by adenylate kinase: ak2, 127951693, 127957244, ak5l, ak4, ak7b, 127978528, 127978603, 127988727, 127989506, ak8, 128015619, 128025844.
  1-Phosphatidyl-D-myo-inositol <=> Inositol 1-phosphate. 1-Phosphatidyl-D-myo-inositol + H2O <=> Inositol 1-phosphate + 1,2-Diacyl-sn-glycerol (R03332, EC 3.1.4.11, 4.6.1.13). Catalysed by phosphatidylinositol phospholipase C, gamma-1: 127944687, plcg1; 1-phosphatidylinositol phosphodiesterase: si:dkey-266f7.9 (127934934), 127953942, 128030375; phosphatidylinositol phospholipase C, delta: 127942592, 127946325, 127950633, 127951673, 127953609, 127964806, 127987285, plcd1a, 128020018, plcd3b, plcd1b; phosphatidylinositol phospholipase C, beta: plcb4b, plcb1l, plcb3, plcb2, 127976340, plcb4a, 127976952, 127983494, 128031331, 128031818; phosphatidylinositol phospholipase C, gamma-2: 127934627, 127977584; phosphatidylinositol phospholipase C, epsilon: plce1, 128025020; phosphatidylinositol phospholipase C, eta: 127934619, 127963637, plch1, 128018214, 128022290.
  Inositol 1-phosphate <=> myo-Inositol. Inositol 1-phosphate + H2O <=> myo-Inositol + Orthophosphate (R01185, EC 3.1.3.25). Catalysed by myo-inositol-1(or 4)-monophosphatase: impa2, impa1.
  myo-Inositol + CDP-diacylglycerol <=> 1-Phosphatidyl-D-myo-inositol. CDP-diacylglycerol + myo-Inositol <=> CMP + 1-Phosphatidyl-D-myo-inositol (R01802, EC 2.7.8.11). Catalysed by CDP-diacylglycerol--inositol 3-phosphatidyltransferase: cdipt (127946976).
  1-Phosphatidyl-D-myo-inositol <=> 1-Phosphatidyl-1D-myo-inositol 3-phosphate. ATP + 1-Phosphatidyl-D-myo-inositol <=> ADP + 1-Phosphatidyl-1D-myo-inositol 3-phosphate (R03362, EC 2.7.1.137, 2.7.1.154). Catalysed by phosphatidylinositol 3-kinase: pik3c3 (127961131), 128017119; phosphatidylinositol-4-phosphate 3-kinase: pik3c2g (127933791), 127934183, 127968446, 127977201, 128022353.
  1-Phosphatidyl-D-myo-inositol <=> 1-Phosphatidyl-1D-myo-inositol 3-phosphate. 1-Phosphatidyl-1D-myo-inositol 3-phosphate + H2O <=> 1-Phosphatidyl-D-myo-inositol + Orthophosphate (R03363, EC 3.1.3.64, 3.1.3.67). Catalysed by myotubularin: mtm1 (127961443), 128017090, 128028901; phosphatidylinositol-3,4,5-trisphosphate 3-phosphatase and dual-specificity protein phosphatase PTEN: 127933323, ptenb (127969036), 127976246, 128025117.
  1-Phosphatidyl-D-myo-inositol <=> 1-Phosphatidyl-1D-myo-inositol 4-phosphate. 1-Phosphatidyl-1D-myo-inositol 4-phosphate + H2O <=> 1-Phosphatidyl-D-myo-inositol + Orthophosphate (R11680, EC 3.1.3.-). Catalysed by phosphatidylinositol 4-phosphatase: 127934857, sacm1lb (127975259), 127978866; phosphatidylinositol 4-phosphatase: inpp5f (127970222), 128026199.
  1-Phosphatidyl-1D-myo-inositol 4-phosphate <=> 1-Phosphatidyl-D-myo-inositol 4,5-bisphosphate. 1-Phosphatidyl-D-myo-inositol 4,5-bisphosphate + H2O <=> 1-Phosphatidyl-1D-myo-inositol 4-phosphate + Orthophosphate (R04404, EC 3.1.3.36). Catalysed by inositol polyphosphate 5-phosphatase INPP5B/F: ocrl (127971406), 127974714, 128027195, 128030871; inositol polyphosphate 5-phosphatase INPP5E: 127958276, 127997215; synaptojanin: synj1 (127966069), 128021173.
  1-Phosphatidyl-1D-myo-inositol 4-phosphate <=> 1-Phosphatidyl-1D-myo-inositol 3,4-bisphosphate. ATP + 1-Phosphatidyl-1D-myo-inositol 4-phosphate <=> ADP + 1-Phosphatidyl-1D-myo-inositol 3,4-bisphosphate (R05795, EC 2.7.1.154). Catalysed by phosphatidylinositol-4-phosphate 3-kinase: pik3c2g, 127934183, 127968446, 127977201, 128022353.
  1-Phosphatidyl-1D-myo-inositol 3,4-bisphosphate <=> 1-Phosphatidyl-1D-myo-inositol 3-phosphate. 1-Phosphatidyl-1D-myo-inositol 3,4-bisphosphate + H2O <=> 1-Phosphatidyl-1D-myo-inositol 3-phosphate + Orthophosphate (R07299, EC 3.1.3.66). Catalysed by inositol polyphosphate-4-phosphatase: 127949237, inpp4ab, inpp4aa, 127966493, inpp4b.
  (GlcN)1 (Ino(acyl)-P)1 (Man)4 (EtN)1 (P)1 <=> (GlcN)1 (Ino(acyl)-P)1 (Man)4 (EtN)2 (P)2. Phosphatidylethanolamine + G00140 <=> 1,2-Diacyl-sn-glycerol + G00141 (R05923, EC 2.7.-.-). Catalysed by GPI ethanolamine phosphate transferase 2/3 subunit F: 127969052, pigf; GPI ethanolamine phosphate transferase 3 subunit O: 127966612, pigo.
  (GlcN)1 (Ino(acyl)-P)1 (Man)4 (EtN)2 (P)2 <=> (GlcN)1 (Ino(acyl)-P)1 (Man)4 (EtN)3 (P)3. Phosphatidylethanolamine + G00141 <=> 1,2-Diacyl-sn-glycerol + G00151 (R05924, EC 2.7.-.-). Catalysed by GPI ethanolamine phosphate transferase 2/3 subunit F: 127969052, pigf; ethanolamine phosphate transferase 2 subunit G: 127971645, pigg.
  Menaquinone <=> Menaquinol. Menaquinone + H+ + NADH <=> Menaquinol + NAD+ (R02964, EC 1.6.5.2). Catalysed by NAD(P)H dehydrogenase (quinone): nqo1 (127961117), 127964511, 128019799.
  2-Polyprenyl-6-methoxyphenol <=> 2-Polyprenyl-6-methoxy-1,4-benzoquinone. 2-Polyprenyl-6-methoxyphenol + Oxygen <=> 2-Polyprenyl-6-methoxy-1,4-benzoquinone + H2O (R08773, EC 1.14.13.-). Catalysed by 4-hydroxy-3-polyprenylbenzoate 5-hydroxylase / 2-methoxy-6-polyprenylphenol 4-hydroxylase: 127933497, coq6.
  2-Polyprenyl-6-methoxy-1,4-benzoquinone <=> 2-Polyprenyl-3-methyl-6-methoxy-1,4-benzoquinone. 2-Polyprenyl-6-methoxy-1,4-benzoquinone + S-Adenosyl-L-methionine <=> 2-Polyprenyl-3-methyl-6-methoxy-1,4-benzoquinone + S-Adenosyl-L-homocysteine (R08774). Catalysed by 2-methoxy-6-polyprenyl-1,4-benzoquinol methylase: coq5.
  2-Polyprenyl-3-methyl-6-methoxy-1,4-benzoquinone <=> 2-Polyprenyl-3-methyl-5-hydroxy-6-methoxy-1,4-benzoquinone. 2-Polyprenyl-3-methyl-6-methoxy-1,4-benzoquinone + Reduced acceptor + Oxygen <=> 2-Polyprenyl-3-methyl-5-hydroxy-6-methoxy-1,4-benzoquinone + Acceptor + H2O (R08775, EC 1.14.13.-). Catalysed by 3-demethoxyubiquinol 3-hydroxylase: 127953679, coq7.
  L-Homocysteine <=> L-Methionine. S-Methyl-L-methionine + L-Homocysteine <=> 2 L-Methionine (R11063, EC 2.1.1.10). Catalysed by homocysteine S-methyltransferase: zgc:172121 (128015588).
  UDP-glucose <=> D-Glucose 1-phosphate. UDP-glucose + H2O <=> UMP + D-Glucose 1-phosphate (R00287, EC 3.6.1.9). Catalysed by ectonucleotide pyrophosphatase/phosphodiesterase family member 1/3: 127935106, 127938415, 127984449.
  Sucrose <=> D-Glucose + D-Fructose. Sucrose + H2O <=> D-Fructose + D-Glucose (R00801, EC 3.2.1.20). Catalysed by maltase-glucoamylase: 127934210, 127935784, 127977688; lysosomal alpha-glucosidase: 127949127, gaa (127952650), 127983861; neutral alpha-glucosidase C: ganc (127976708).
  D-Glucose 1-phosphate <=> alpha-D-Glucose 1,6-bisphosphate. 3-Phospho-D-glyceroyl phosphate + D-Glucose 1-phosphate <=> 3-Phospho-D-glycerate + alpha-D-Glucose 1,6-bisphosphate (R01660, EC 2.7.1.106). Catalysed by glucose-1,6-bisphosphate synthase: pgm2l1 (127972539).
  alpha,alpha-Trehalose <=> D-Glucose. alpha,alpha-Trehalose + H2O <=> 2 D-Glucose (R00010, EC 3.2.1.28). Catalysed by alpha,alpha-trehalase: treh (127977839).
  Cellobiose <=> D-Glucose. Cellobiose + H2O <=> 2 D-Glucose (R00306, EC 3.2.1.21). Catalysed by beta-glucosidase: 127962179.
  Cellodextrin <=> Cellobiose. Cellodextrin + (n-2) H2O <=> (n-2) D-Glucose + Cellobiose (R02887, EC 3.2.1.21). Catalysed by beta-glucosidase: 127962179.
  beta-D-Glucoside <=> D-Glucose. beta-D-Glucoside + H2O <=> D-Glucose + ROH (R03527, EC 3.2.1.21). Catalysed by beta-glucosidase: 127962179.
  UDP-glucuronate <=> D-Glucuronate. UDP-glucuronate + H2O <=> UDP + D-Glucuronate (R08615, EC 2.4.1.17). Catalysed by glucuronosyltransferase: ugt5f1, 127945932, 127946746, 127948591, 127948593, ugt2b6, 127958781, 127961342, ugt5e1, 127965067, ugt5d1, 127968247, 127968249, 127983785, 127990013, 127990069, 127990085, 128014293, 128014294, 128014523, ugt5g1, 128018871, 128019681, ugt5g2, 128022217.
  D-Glucuronolactone <=> D-Glucarate. D-Glucuronolactone + NAD+ + 2 H2O <=> D-Glucarate + NADH + H+ (R02957, EC 1.2.1.3). Catalysed by aldehyde dehydrogenase (NAD+): 127941997, aldh16a1, 127953696, 127957401, aldh3a1, aldh3a2a, 127985641; aldehyde dehydrogenase family 9 member A1: aldh9a1b, 127963451, 128018744; aldehyde dehydrogenase family 7 member A1: aldh7a1.
  L-Arabitol <=> L-Arabinose. L-Arabitol + NAD+ <=> L-Arabinose + NADH + H+ (R01758, EC 1.1.1.21). Catalysed by aldehyde reductase: 127956506, 127975428.
  L-Arabitol <=> L-Arabinose. L-Arabitol + NADP+ <=> L-Arabinose + NADPH + H+ (R01759, EC 1.1.1.21). Catalysed by aldehyde reductase: 127956506, 127975428.
  (GlcNAc)3 (Man)3 (Asn)1 <=> (GlcNAc)3 (LFuc)1 (Man)3 (Asn)1. GDP-L-fucose + G00014 <=> GDP + G10770 (R09319, EC 2.4.1.68). Catalysed by glycoprotein 6-alpha-L-fucosyltransferase: 127933373, 127938087, 127976039, 127983686.
  (Gal)1 (GlcNAc)3 (LFuc)1 (Man)3 (Asn)1 <=> (Gal)1 (GlcNAc)2 (LFuc)1 (Man)3 (Asn)1. G13057 + H2O <=> N-Acetyl-D-glucosamine + G13058 (R09323, EC 3.2.1.52). Catalysed by hexosaminidase: 127941328, zgc:113333 (127953884), hexd (127969226).
  Indole-3-acetaldehyde <=> Indole-3-acetate. Indole-3-acetaldehyde + NAD+ + H2O <=> Indole-3-acetate + NADH + H+ (R02678, EC 1.2.1.3). Catalysed by aldehyde dehydrogenase (NAD+): 127941997, aldh16a1, 127953696, 127957401, aldh3a1, aldh3a2a, 127985641; aldehyde dehydrogenase family 9 member A1: aldh9a1b, 127963451, 128018744; aldehyde dehydrogenase family 7 member A1: aldh7a1.
  L-Tryptophan <=> Indolepyruvate. L-Tryptophan + H2O + Oxygen <=> Indolepyruvate + Ammonia + Hydrogen peroxide (R00677, EC 1.4.3.2). Catalysed by L-amino-acid oxidase: il4i1, 128029454.
  3,4-Dihydroxyphenylacetaldehyde <=> 3,4-Dihydroxyphenylacetate. 3,4-Dihydroxyphenylacetaldehyde + NAD+ + H2O <=> 3,4-Dihydroxyphenylacetate + NADH + H+ (R03300, EC 1.2.1.5). Catalysed by aldehyde dehydrogenase (NAD(P)+): aldh3b1.
  3,4-Dihydroxyphenylacetaldehyde <=> 3,4-Dihydroxyphenylacetate. 3,4-Dihydroxyphenylacetaldehyde + NADP+ + H2O <=> 3,4-Dihydroxyphenylacetate + NADPH + H+ (R03302, EC 1.2.1.5). Catalysed by aldehyde dehydrogenase (NAD(P)+): aldh3b1.
  L-Formylkynurenine <=> Formylanthranilate. L-Formylkynurenine + H2O <=> Formylanthranilate + L-Alanine (R03936, EC 3.7.1.3). Catalysed by kynureninase: kynu.
  Formylanthranilate <=> Anthranilate. Formylanthranilate + H2O <=> Formate + Anthranilate (R00988, EC 3.5.1.9). Catalysed by arylformamidase: 127934346, afmid.
  Anthranilate <=> L-Kynurenine. L-Kynurenine + H2O <=> Anthranilate + L-Alanine (R00987, EC 3.7.1.3). Catalysed by kynureninase: kynu.
  L-Kynurenine <=> 4-(2-Aminophenyl)-2,4-dioxobutanoate. L-Kynurenine + 2-Oxoglutarate <=> 4-(2-Aminophenyl)-2,4-dioxobutanoate + L-Glutamate (R01956, EC 2.6.1.7). Catalysed by kynurenine---oxoglutarate transaminase / cysteine-S-conjugate beta-lyase / glutamine---phenylpyruvate transaminase: kyat1, 127959853, 128006332; kynurenine/2-aminoadipate aminotransferase: aadat.
  3-Hydroxyanthranilate <=> Cinnavalininate. 2 3-Hydroxyanthranilate + 4 Oxygen <=> Cinnavalininate + 2 Superoxide + 2 Hydrogen peroxide + 2 H+ (R02670, EC 1.11.1.6). Catalysed by catalase: 127947254, 128014599.
  Nicotinate D-ribonucleotide <=> Nicotinate. Nicotinate D-ribonucleotide + Diphosphate + ADP + Orthophosphate <=> Nicotinate + 5-Phospho-alpha-D-ribose 1-diphosphate + ATP + H2O + H+ (R01724, EC 6.3.4.21). Catalysed by nicotinate phosphoribosyltransferase: naprt (127938998).
  Nicotinamide <=> 1-Methylnicotinamide. S-Adenosyl-L-methionine + Nicotinamide + H+ <=> S-Adenosyl-L-homocysteine + 1-Methylnicotinamide (R01269, EC 2.1.1.1). Catalysed by nicotinamide N-methyltransferase: zgc:64002 (128015356).
  1-Methylnicotinamide <=> N1-Methyl-4-pyridone-5-carboxamide. 1-Methylnicotinamide + Oxygen + H2O <=> N1-Methyl-4-pyridone-5-carboxamide + Hydrogen peroxide + H+ (R04085, EC 1.2.3.1). Catalysed by aldehyde oxidase: aox6, aox5.
  1-Methylnicotinamide <=> N1-Methyl-2-pyridone-5-carboxamide. 1-Methylnicotinamide + Oxygen + H2O <=> N1-Methyl-2-pyridone-5-carboxamide + Hydrogen peroxide + H+ (R08408, EC 1.2.3.1). Catalysed by aldehyde oxidase: aox6, aox5.
  Nicotinate D-ribonucleotide <=> Deamino-NAD+. Deamino-NAD+ + H2O <=> AMP + Nicotinate D-ribonucleotide (R03004, EC 3.6.1.22, 3.6.1.9). Catalysed by ectonucleotide pyrophosphatase/phosphodiesterase family member 1/3: 127935106, 127938415, 127984449; NAD+ diphosphatase: nudt12 (127963380), nudt13 (127969061).
  Nicotinate D-ribonucleotide <=> Nicotinate D-ribonucleoside. Nicotinate D-ribonucleotide + H2O <=> Nicotinate D-ribonucleoside + Orthophosphate (R03346, EC 3.1.3.5). Catalysed by 5'-nucleotidase: 127935001, 127938969, 127947279, nt5c2b, 127966730, 127969367, 127970078, nt5c1ba, 127975995, nt5c1aa, 127983727, 128015843, 128021351, nt5c2a, 128026787; 5'-nucleotidase: 127938314, 127984102.
  Nicotinate D-ribonucleoside <=> Nicotinate. Nicotinate D-ribonucleoside + Orthophosphate <=> Nicotinate + alpha-D-Ribose 1-phosphate + H+ (R02295, EC 2.4.2.1). Catalysed by purine-nucleoside phosphorylase: 127934743, 127938409, pnp5b, 127961296, pnp4a, pnp4b, 127976995, 128017428, 128030487.
  Nicotinate D-ribonucleotide <=> Nicotinate D-ribonucleoside. Nicotinate D-ribonucleotide + ADP <=> Nicotinate D-ribonucleoside + ATP (R03347, EC 2.7.1.173). Catalysed by nicotinamide/nicotinate riboside kinase: 127934130, 127938209, 127942830, 127950347, 127950797, mibp2 (127977477), 127987442, 128021931.
  NAD+ <=> Nicotinamide. NAD+ + H2O <=> Nicotinamide + ADP-ribose (R00102, EC 3.2.2.6). Catalysed by ADP-ribosyl cyclase 1: 128013116; NAD(+) hydrolase SARM1: sarm1 (127972860), 128028618.
  NAD+ <=> NADP+. ATP + NAD+ <=> ADP + NADP+ (R00104, EC 2.7.1.23). Catalysed by NAD+ kinase: nadk2 (127941620), 127951621, nadka (127963167), 127986260, 128031596.
  NAD+ <=> Nicotinamide. NAD+ + Histone N6-acetyl-L-lysine + H2O <=> Nicotinamide + Histone-L-lysine + O-Acetyl-ADP-ribose + H+ (R10633, EC 2.3.1.286). Catalysed by NAD-dependent protein deacetylase sirtuin 1: 127970677, 128025842; NAD-dependent protein deacetylase sirtuin 2: sirt2 (127972550); NAD-dependent protein deacetylase sirtuin 3: sirt3 (127961116), si:dkey-103i16.6 (127977187); NAD-dependent protein deacetylase/lipoamidase sirtuin 4: sirt4 (127959529); NAD-dependent protein deacetylase sirtuin 5: sirt5 (127938455), 127983406, 128019387, 128022251; NAD-dependent protein deacetylase sirtuin 6: 127951340; NAD-dependent protein deacetylase sirtuin 7: sirt7 (127988558).
  NAD+ <=> Nicotinamide. NAD+ + Protein N6-acetyl-L-lysine + H2O <=> Nicotinamide + Protein lysine + O-Acetyl-ADP-ribose + H+ (R10634, EC 2.3.1.286). Catalysed by NAD-dependent protein deacetylase sirtuin 1: 127970677, 128025842; NAD-dependent protein deacetylase sirtuin 2: sirt2; NAD-dependent protein deacetylase sirtuin 3: sirt3, si:dkey-103i16.6; NAD-dependent protein deacetylase/lipoamidase sirtuin 4: sirt4; NAD-dependent protein deacetylase sirtuin 5: sirt5, 127983406, 128019387, 128022251; NAD-dependent protein deacetylase sirtuin 6: 127951340; NAD-dependent protein deacetylase sirtuin 7: sirt7.
  NAD+ <=> NADP+. NADPH + NAD+ + H+ <=> NADP+ + NADH + H+ (R13176, EC 7.1.1.1). Catalysed by proton-translocating NAD(P)+ transhydrogenase: 127934340, 127941758, 127986647.
  dGDP <=> dGTP. dGTP + Pyruvate <=> dGDP + Phosphoenolpyruvate (R01858, EC 2.7.1.40). Catalysed by pyruvate kinase: pkma, 127947487, 127975300, 127977001, pkmb, pklr.
  dGDP <=> dGMP. ATP + dGMP <=> ADP + dGDP (R02090, EC 2.7.4.8). Catalysed by guanylate kinase: guk1a, guk1b, 128018802, 128024948.
  dCDP <=> dCMP. ATP + dCMP <=> ADP + dCDP (R01665, EC 2.7.4.14). Catalysed by UMP-CMP kinase: cmpk1, 128025432; UMP-CMP kinase 2, mitochondrial: 127933326, 127976379.
  dCDP <=> dCMP. dCDP + H2O <=> dCMP + Orthophosphate (R01667, EC 3.6.1.12). Catalysed by dCTP diphosphatase: dctpp1.
  Links Enzyme N6-(lipoyl)lysine + 4-Methyl-2-oxopentanoate and [Dihydrolipoyllysine-residue (2-methylpropanoyl)transferase] S-(3-methylbutanoyl)dihydrolipoyllysine. 4-Methyl-2-oxopentanoate + Enzyme N6-(lipoyl)lysine <=> [Dihydrolipoyllysine-residue (2-methylpropanoyl)transferase] S-(3-methylbutanoyl)dihydrolipoyllysine + CO2 (R01702, EC 1.2.4.4). Catalysed by 2-oxoisovalerate dehydrogenase E1 component subunit alpha: 127934021, bckdha; 2-oxoisovalerate dehydrogenase E1 component subunit beta: 128030913.
  L-Arginine <=> N(omega)-Hydroxyarginine. L-Arginine + Oxygen + NADPH + H+ <=> N(omega)-Hydroxyarginine + NADP+ + H2O (R00558, EC 1.14.13.39). Catalysed by nitric-oxide synthase, brain: 127958782, 128014048; nitric-oxide synthase, inducible: nos2b (127972108), nos2a (128000231), 128028555.
  N(omega)-Hydroxyarginine <=> Nitric oxide. NADPH + 2 N(omega)-Hydroxyarginine + 2 Oxygen + H+ <=> NADP+ + 2 Nitric oxide + 2 L-Citrulline + 2 H2O (R00111, EC 1.14.13.39). Catalysed by nitric-oxide synthase, brain: 127958782, 128014048; nitric-oxide synthase, inducible: nos2b, nos2a, 128028555.
  4-Guanidinobutanoate <=> 4-Aminobutanoate. L-Arginine + 4-Aminobutanoate <=> L-Ornithine + 4-Guanidinobutanoate (R01989, EC 2.1.4.1). Catalysed by glycine amidinotransferase: 127934673, 127977792.
  4-Aminobutanoate <=> Homocarnosine. Homocarnosine + H2O <=> 4-Aminobutanoate + L-Histidine (R01992, EC 3.4.13.18). Catalysed by cytosolic nonspecific dipeptidase: 127935903, 127979408.
  4-Guanidinobutanoate <=> 4-Aminobutanoate. 4-Guanidinobutanoate + H2O <=> 4-Aminobutanoate + Urea (R01990, EC 3.5.3.7). Catalysed by taurocyamine/4-guanidinobutanoate/3-guanidinopropanoate hydrolase: agmat (128011206).
  D-Arginine <=> 5-Guanidino-2-oxopentanoate. D-Arginine + H2O + Oxygen <=> 5-Guanidino-2-oxopentanoate + Ammonia + Hydrogen peroxide (R02923, EC 1.4.3.3). Catalysed by D-amino-acid oxidase: 127958662, 127958663, 127958664, 128012958.
  L-Citrulline <=> L-Arginine. 2 L-Arginine + 4 Oxygen + 3 NADPH + 3 H+ <=> 2 Nitric oxide + 2 L-Citrulline + 3 NADP+ + 4 H2O (R00557, EC 1.14.13.39). Catalysed by nitric-oxide synthase, brain: 127958782, 128014048; nitric-oxide synthase, inducible: nos2b, nos2a, 128028555.
  Pyridoxal phosphate <=> Pyridoxamine phosphate. Pyridoxamine phosphate + H2O + Oxygen <=> Pyridoxal phosphate + Ammonia + Hydrogen peroxide (R00277, EC 1.4.3.5). Catalysed by pyridoxamine 5'-phosphate oxidase: pnpo.
  Pyridoxamine phosphate <=> Pyridoxamine. ATP + Pyridoxamine <=> ADP + Pyridoxamine phosphate (R02493, EC 2.7.1.35). Catalysed by pyridoxine kinase: pdxkb, 128018542, 128019495.
  Pyridoxamine phosphate <=> Pyridoxamine. Pyridoxamine + Orthophosphate <=> Pyridoxamine phosphate + H2O (R02494, EC 3.1.3.74). Catalysed by pyridoxal phosphatase: 127965919, pdxp; pyridoxal phosphate phosphatase PHOSPHO2: phospho2, 128015239.
  D-Gluconic acid <=> D-Glucono-1,5-lactone. D-Glucono-1,5-lactone + H2O <=> D-Gluconic acid (R01519, EC 3.1.1.17). Catalysed by gluconolactonase: rgn, 128016152.
  Tryptamine <=> Indole-3-acetaldehyde. Tryptamine + H2O + Oxygen <=> Indole-3-acetaldehyde + Ammonia + Hydrogen peroxide (R02173, EC 1.4.3.22, 1.4.3.4). Catalysed by monoamine oxidase: maoa, 128019948, 128021321; diamine oxidase: 127946561, aoc1 (128012934).
  Pregnenolone <=> 3beta-Hydroxypregn-5-en-20-one sulfate. Pregnenolone + Sulfate <=> 3beta-Hydroxypregn-5-en-20-one sulfate + H2O (R08942, EC 3.1.6.2). Catalysed by steryl-sulfatase: sts.
  Pregnenolone <=> 3beta-Hydroxypregn-5-en-20-one sulfate. Pregnenolone + 3'-Phosphoadenylyl sulfate <=> 3beta-Hydroxypregn-5-en-20-one sulfate + Adenosine 3',5'-bisphosphate (R08978, EC 2.8.2.2). Catalysed by alcohol sulfotransferase: 127969043, sult2st3, 128025731, 128025744, 128031017.
  17alpha-Hydroxyprogesterone <=> Androstenedione. 17alpha-Hydroxyprogesterone + [Reduced NADPH---hemoprotein reductase] + Oxygen <=> Androstenedione + Acetate + [Oxidized NADPH---hemoprotein reductase] + H2O (R08518, EC 1.14.14.32). Catalysed by steroid 17alpha-monooxygenase / 17alpha-hydroxyprogesterone deacetylase: cyp17a1, 128012018.
  Androstenedione <=> 11beta-Hydroxyandrost-4-ene-3,17-dione. 2 Reduced adrenal ferredoxin + Androstenedione + Oxygen + 2 H+ <=> 11beta-Hydroxyandrost-4-ene-3,17-dione + 2 Oxidized adrenal ferredoxin + H2O (R02725, EC 1.14.15.4). Catalysed by steroid 11beta-monooxygenase: 128030261.
  11beta-Hydroxyandrost-4-ene-3,17-dione <=> Adrenosterone. 11beta-Hydroxyandrost-4-ene-3,17-dione + NADP+ <=> Adrenosterone + NADPH + H+ (R04758, EC 1.1.1.146). Catalysed by corticosteroid 11-beta-dehydrogenase isozyme 1: hsd11b1lb, 127943212, hsd11b1la.
  Androstenedione <=> 5alpha-Androstane-3,17-dione. 5alpha-Androstane-3,17-dione + NADP+ <=> Androstenedione + NADPH + H+ (R10242, EC 1.3.1.22). Catalysed by 3-oxo-5-alpha-steroid 4-dehydrogenase 1: 127935090, 127978765; 3-oxo-5-alpha-steroid 4-dehydrogenase 2: srd5a2a, srd5a2b, 128020888, 128026786; 3-oxo-5-alpha-steroid 4-dehydrogenase 3 / polyprenol reductase: 127938786, 127984218.
  5alpha-Androstane-3,17-dione <=> Dihydrotestosterone. 5alpha-Androstane-3,17-dione + NADPH + H+ <=> Dihydrotestosterone + NADP+ (R13220, EC 1.1.1.64). Catalysed by testosterone 17beta-dehydrogenase (NADP+): hsd17b3, 128018539.
  Androsterone <=> 5alpha-Androstane-3,17-dione. Androsterone + NAD+ <=> 5alpha-Androstane-3,17-dione + NADH + H+ (R02476, EC 1.1.1.-). Catalysed by 11-cis-retinol dehydrogenase / 3alpha-hydroxysteroid dehydrogenase: 127942941, 127986955.
  Androsterone <=> Androsterone glucuronide. Androsterone + UDP-glucuronate <=> Androsterone glucuronide + UDP (R02478, EC 2.4.1.17). Catalysed by glucuronosyltransferase: ugt5f1, 127945932, 127946746, 127948591, 127948593, ugt2b6, 127958781, 127961342, ugt5e1, 127965067, ugt5d1, 127968247, 127968249, 127983785, 127990013, 127990069, 127990085, 128014293, 128014294, 128014523, ugt5g1, 128018871, 128019681, ugt5g2, 128022217.
  Progesterone <=> 11beta-Hydroxyprogesterone. Progesterone + 2 Reduced ferredoxin + Oxygen + 2 H+ <=> 11beta-Hydroxyprogesterone + 2 Oxidized ferredoxin + H2O (R02218, EC 1.14.15.4). Catalysed by steroid 11beta-monooxygenase: 128030261.
  11beta-Hydroxyprogesterone <=> Corticosterone. 11beta-Hydroxyprogesterone + [Reduced NADPH---hemoprotein reductase] + Oxygen <=> Corticosterone + [Oxidized NADPH---hemoprotein reductase] + H2O (R03849, EC 1.14.14.16). Catalysed by steroid 21-monooxygenase: cyp21a2, 128030216.
  Dehydroepiandrosterone <=> Dehydroepiandrosterone sulfate. Dehydroepiandrosterone sulfate + H2O <=> Dehydroepiandrosterone + Sulfate (R03404, EC 3.1.6.2). Catalysed by steryl-sulfatase: sts.
  Dehydroepiandrosterone <=> Dehydroepiandrosterone sulfate. 3'-Phosphoadenylyl sulfate + Dehydroepiandrosterone <=> Adenosine 3',5'-bisphosphate + Dehydroepiandrosterone sulfate (R03405, EC 2.8.2.2). Catalysed by alcohol sulfotransferase: 127969043, sult2st3, 128025731, 128025744, 128031017.
  Estrone <=> Estradiol-17beta. Estradiol-17beta + NAD+ <=> Estrone + NADH + H+ (R02352, EC 1.1.1.62). Catalysed by 17beta-estradiol 17-dehydrogenase: hsd17b1 (127952383); 17beta-estradiol 17-dehydrogenase / very-long-chain 3-oxoacyl-CoA reductase: 127947266, hsd20b2 (127957358), 127962458, 128003818, 128013701, 128017774; 17beta-estradiol 17-dehydrogenase / 3alpha(17beta)-hydroxysteroid dehydrogenase (NAD+): 127947142, 128014370; 17beta-estradiol 17-dehydrogenase / 3alpha(17beta)-hydroxysteroid dehydrogenase (NAD+) / 3-oxoacyl-[acyl-carrier protein] reductase alpha subunit: hsd17b8; 17beta-estradiol 17-dehydrogenase / 3beta-hydroxysteroid 3-dehydrogenase: hsd17b7.

Name of this pathway: Metabolic pathways - Carassius gibelio (silver crucian carp)
KEGG pathway cgib01100
